One subsystem of SRR9275469.asm1 (Gibbons-Lab/2021_microbiome_course_data), a genome-scale metabolic model of an organism or community that the file does not name: 6 reactions and 4 genes.
The model file names no subsystems; reactions are grouped by the subsystem or pathway that their identifiers have in BiGG, VMH, KEGG or MetaCyc, so a group may be only a fragment of its pathway.

reaction | equation | compartment | EC | gene rule | PMID
Deamino-NAD+ nucleotidohydrolase | Deamino-NAD+ + H2O → AMP + 2 H+ + Nicotinate D-ribonucleotide | cytosol | 3.6.1.22, 3.6.1.9 | k141_48_21 | -
5'-nucleotidase | H2O + Nicotinate D-ribonucleotide → Nicotinate D-ribonucleoside + Phosphate | cytosol | 3.1.3.-, 3.1.3.5 | k141_55_74 | -
Nicotinate-mononucleotide adenylyltransferase | ATP + Deamino-NAD+ + L-Glutamine + H2O → AMP + L-Glutamate + H+ + NAD+ + Diphosphate | cytosol | 6.3.5.1 | k141_106_36 | -
Nicotinamide ribonucleotide phosphohydrolase | H2O + NMN → Phosphate + N Ribosylnicotinamide | cytosol | 3.1.3.-, 3.1.3.5 | k141_55_74 | -
Purine nucleoside phosphorylase | Phosphate + N Ribosylnicotinamide ⇌ H+ + Nicotinamide + Alpha-D-Ribose 1-phosphate | cytosol | 2.4.2.1 | k141_111_3 | -
Nucleotide phosphatase | H+ + Nicotinate + Alpha-D-Ribose 1-phosphate → Nicotinate D-ribonucleoside + Phosphate | cytosol | 2.4.2.1 | k141_111_3 | -

Subsystem: NAD Metabolism